One subsystem of Lachnoclostridium_13 (cgj-tang/MAMBO_MCMC_run), a genome-scale metabolic model of an organism or community that the file does not name: 6 reactions and 8 genes.
The model file names no subsystems; reactions are grouped by the subsystem or pathway that their identifiers have in BiGG, VMH, KEGG or MetaCyc, so a group may be only a fragment of its pathway.

1. dTTP:alpha-D-glucose-1-phosphate thymidylyltransferase, EC 2.7.7.24
   Glucose-1-phosphate + TTP ⇌ PPi + dTDPglucose  (cytosol_0)
   Genes: kb|g.2632.peg.3827

2. dTDPglucose 4,6-hydro-lyase, EC 4.2.1.46
   dTDPglucose → H2O + dTDP-4-oxo-6-deoxy-D-glucose  (cytosol_0)
   Genes: kb|g.2632.peg.3929

3. dTDP-4-dehydro-6-deoxy-D-glucose 3,5-epimerase, EC 5.1.3.13
   dTDP-4-oxo-6-deoxy-D-glucose ⇌ dTDP-4-oxo-L-rhamnose  (cytosol_0)
   Genes: (kb|g.2632.peg.3477) or (kb|g.2632.peg.3799)

4. dTDP-6-deoxy-L-mannose:NADP+ 4-oxidoreductase, EC 1.1.1.133
   NADP + dTDP-rhamnose ⇌ NADPH + H+ + dTDP-4-oxo-L-rhamnose  (cytosol_0)
   Genes: (kb|g.2632.peg.3416) or (kb|g.2632.peg.4062)

5. myo-Inositol:NAD+ 2-oxidoreductase, EC 1.1.1.18
   NAD + L-Inositol ⇌ NADH + H+ + 2-Inosose  (cytosol_0)
   Genes: kb|g.2632.peg.3969

6. ATP:D-glucose 6-phosphotransferase, EC 2.7.1.1, 2.7.1.2
   ATP + D-Glucose ⇌ ADP + D-glucose-6-phosphate  (cytosol_0)
   Genes: kb|g.2632.peg.4128

Subsystem: Streptomycin biosynthesis